One subsystem of Leaf427 (apachecolab/GEM-Generation-Pipeline), a genome-scale metabolic model of an organism or community that the file does not name: 12 reactions and 11 genes.

- N6-(1,2-Dicarboxyethyl)-AMP ⇌ AMP + Fumarate in the cytosol. Adenylsuccinate lyase (EC 4.3.2.2), encoded by WP_056693604.1. Rhea 16853, 16854; KEGG R01083; MetaNetX MNXR190613.
- (S)-2-[5-Amino-1-(5-phospho-D-ribosyl)imidazole-4-carboxamido]succinate ⇌ 5-Amino-1-(5-Phospho-D-ribosyl)imidazole-4-carboxamide + Fumarate in the cytosol. Adenylosuccinate lyase (EC 4.3.2.2), encoded by WP_056693604.1. Rhea 23920, 23921; KEGG R04559; MetaNetX MNXR189171.
- 10-Formyltetrahydrofolate + 5-Amino-1-(5-Phospho-D-ribosyl)imidazole-4-carboxamide ⇌ 5-Formamido-1-(5-phospho-D-ribosyl)imidazole-4-carboxamide + 5,6,7,8-Tetrahydrofolate in the cytosol. Phosphoribosylaminoimidazolecarboxamide formyltransferase (EC 2.1.2.3), encoded by WP_056692587.1. Rhea 22192, 22193; KEGG R04560; MetaNetX MNXR190625.
- H_2O + IMP ⇌ 5-Formamido-1-(5-phospho-D-ribosyl)imidazole-4-carboxamide in the cytosol. IMP cyclohydrolase (EC 2.1.2.3, 3.5.4.10), encoded by WP_056692587.1. Rhea 18445, 18446; KEGG R01127; MetaNetX MNXR188247.
- 10-Formyltetrahydrofolate + N1-(5-Phospho-D-ribosyl)glycinamide ⇌ N2-Formyl-N1-(5-phospho-D-ribosyl)glycinamide + H+ + 5,6,7,8-Tetrahydrofolate in the cytosol. Phosphoribosylglycinamide formyltransferase (EC 2.1.2.2), encoded by WP_056690402.1 or WP_056690803.1 or WP_056694840.1. Rhea 15053, 15054; KEGG R04325; MetaNetX MNXR165700.
- ATP + N2-Formyl-N1-(5-phospho-D-ribosyl)glycinamide + L-Glutamine + H_2O → ADP + 2-(Formamido)-N1-(5-phospho-D-ribosyl)acetamidine + L-Glutamate + 2 H+ + Phosphate in the cytosol. Phosphoribosylformylglycinamidine synthase (EC 6.3.5.3), encoded by WP_056693579.1 or (WP_056693574.1 and WP_056693579.1) or (WP_056693574.1 and WP_056693579.1 and WP_056693584.1). Rhea 17129, 17130; KEGG R04463; MetaNetX MNXR165854.
- ATP + 2-(Formamido)-N1-(5-phospho-D-ribosyl)acetamidine → ADP + 5-amino-1-(5-phospho-D-ribosyl)imidazole + H+ + Phosphate in the cytosol. Phosphoribosylaminoimidazole synthase (EC 6.3.3.1), encoded by WP_056690803.1 or WP_056694840.1. Rhea 23032, 23033; KEGG R04208; MetaNetX MNXR108734.
- ATP + N2-Formyl-N1-(5-phospho-D-ribosyl)glycinamide + L-Glutamine + H_2O → ADP + 2-(Formamido)-N1-(5-phospho-D-ribosyl)acetamidine + L-Glutamate + 2 H+ + Phosphate in the cytosol. Phosphoribosylformylglycinamidine synthase (EC 6.3.5.3), encoded by WP_056693574.1 and WP_056693579.1. Rhea 17129, 17130; KEGG R04463; MetaNetX MNXR165854.
- L-Glutamine + H_2O + 5-Phospho-alpha-D-ribose 1-diphosphate → L-Glutamate + Diphosphate + 5-Phospho-beta-D-ribosylamine in the cytosol. Glutamine phosphoribosyldiphosphate amidotransferase (EC 2.4.2.14), encoded by WP_156382300.1. Rhea 14905, 14906; KEGG R01072; MetaNetX MNXR188137.
- ATP + Glycine + 5-Phospho-beta-D-ribosylamine ⇌ ADP + N1-(5-Phospho-D-ribosyl)glycinamide + H+ + Phosphate in the cytosol. Phosphoribosylamine---glycine ligase (EC 6.3.4.13), encoded by WP_056694840.1. KEGG R04144; MetaNetX MNXR188698.
- ATP + Glycine + 5-Phospho-beta-D-ribosylamine ⇌ ADP + N1-(5-Phospho-D-ribosyl)glycinamide + H+ + Phosphate in the cytosol. Phosphoribosylglycinamide synthase (EC 6.3.4.13), encoded by WP_056690803.1 or WP_056694840.1. KEGG R04144; MetaNetX MNXR188698.
- 5-amino-1-(5-phospho-D-ribosyl)imidazole-4-carboxylate + L-Aspartate + ATP → (S)-2-[5-Amino-1-(5-phospho-D-ribosyl)imidazole-4-carboxamido]succinate + ADP + H+ + Phosphate in the cytosol. Phosphoribosylaminoimidazolesuccinocarboxamide synthase (EC 6.3.2.6), encoded by WP_056693589.1 or WP_056697930.1. Rhea 22628, 22629; KEGG R04591; MetaNetX MNXR192576.

Subsystem: Purine synthesis